One subsystem of 1101 (emmaatlls/git_repository_emma), a genome-scale metabolic model of an organism or community that the file does not name: 11 reactions and 5 genes.
The model file names no subsystems; reactions are grouped by the subsystem or pathway that their identifiers have in BiGG, VMH, KEGG or MetaCyc, so a group may be only a fragment of its pathway.

1. TNT nitroreductase 4 Hydroxylamino 2 6 dinitrotoluene
   H+ + 2 NADPH + 2 4 6 Trinitrotoluene => 4 Hydroxylamino 2 6 dinitrotoluene + H2O + 2 NADP+  (cytosol)
   Genes: HAOEBK_00964 or HAOEBK_04685

2. 2 4 6 dinitrotoluene meisenheimer dihydrideTNT derived hydroxylamines condensation
   4 Hydroxylamino 2 6 dinitrotoluene + 2 4 6 trinitrotoluene Meisenheimer dihydride complex => N N bis 3 5 dinitrotolyl amine + H2O + Nitrite  (cytosol)
   Genes: none (spontaneous)

3. N N bis 3 5 dinitrotolyl  amine extrusion pump
   N N bis 3 5 dinitrotolyl amine [cytosol] + H+ [periplasm] => N N bis 3 5 dinitrotolyl amine [extracellular space] + H+ [cytosol]
   Genes: HAOEBK_00176 and HAOEBK_00177 and HAOEBK_04985

4. TNT nitroreductase 4 Hydroxylamino 2 6 dinitrotoluene
   H+ + 2 NADH + 2 4 6 Trinitrotoluene => 4 Hydroxylamino 2 6 dinitrotoluene + H2O + 2 NAD+  (cytosol)
   Genes: HAOEBK_04685

5. TNT nitroreductase 2 Hydroxylamino 4 6 dinitrotoluene
   H+ + 2 NADPH + 2 4 6 Trinitrotoluene => 2 Hydroxylamino 4 6 dinitrotoluene + H2O + 2 NADP+  (cytosol)
   Genes: HAOEBK_00964 or HAOEBK_04685

6. 2 4 6 dinitrotoluene meisenheimer dihydrideTNT derived hydroxylamines condensation
   2 Hydroxylamino 4 6 dinitrotoluene + 2 4 6 trinitrotoluene Meisenheimer dihydride complex => N 2 methyl 3 5 dinitrophenyl 4 methyl 3 5 dinitroaniline + H2O + Nitrite  (cytosol)
   Genes: none (spontaneous)

7. N  2 methyl 3 5 dinitrophenyl  4 methyl 3 5 dinitroaniline extrusion pump
   N 2 methyl 3 5 dinitrophenyl 4 methyl 3 5 dinitroaniline [cytosol] + H+ [periplasm] => N 2 methyl 3 5 dinitrophenyl 4 methyl 3 5 dinitroaniline [extracellular space] + H+ [cytosol]
   Genes: HAOEBK_00176 and HAOEBK_00177 and HAOEBK_04985

8. TNT nitroreductase 2 Hydroxylamino 4 6 dinitrotoluene
   H+ + 2 NADH + 2 4 6 Trinitrotoluene => 2 Hydroxylamino 4 6 dinitrotoluene + H2O + 2 NAD+  (cytosol)
   Genes: HAOEBK_04685

9. TNT nitroreductase Meisenheimer monohydride complex forming
   H+ + NADPH + 2 2 4 6 Trinitrotoluene => NADP+ + 2 2 4 6 Trinitrotoluene Meisenheimer monohydride complex  (cytosol)
   Genes: HAOEBK_04685

10. TNT nitroreductase Meisenheimer dihydride complex forming
   H+ + NADPH + 2 2 4 6 Trinitrotoluene Meisenheimer monohydride complex => NADP+ + 2 2 4 6 trinitrotoluene Meisenheimer dihydride complex  (cytosol)
   Genes: HAOEBK_04685

11. 2 4 6 trinitrotoluene extrusion pump
   H+ [periplasm] + 2 4 6 Trinitrotoluene [cytosol] => H+ [cytosol] + 2 4 6 Trinitrotoluene [extracellular space]
   Genes: HAOEBK_00176 and HAOEBK_00177 and HAOEBK_04985

Subsystem: Xenobiotic tolerance